Alternate Carbon and Nitrogen source, D Amino acids Metabolism in an organism or community that the file does not name
Subsystem of SRR9219929.asm1 (Gibbons-Lab/2021_microbiome_course_data), a genome-scale metabolic model of an organism or community that the file does not name. It holds 3 reactions and 1 gene.
The model file names no subsystems; reactions are grouped by the subsystem or pathway that their identifiers have in BiGG, VMH, KEGG or MetaCyc, so a group may be only a fragment of its pathway.

1. Cysteine racemase (DLCYSR)
   L-Cysteine <-> D-Cysteine  (cytosol)
   Genes: k141_118_80

2. Methionine racemase (DLMETR)
   L-Methionine <-> D-Methionine  (cytosol)
   Genes: k141_118_80

3. D Amino acid dehydrogenase  D met (DAAD4)
   Flavin adenine dinucleotide oxidized + H2O + D-Methionine -> 2-keto-4-methylthiobutyrate + Flavin adenine dinucleotide reduced + Ammonium  (cytosol)